Vitamin B12 and protoheme metabolism in an organism or community that the file does not name
Subsystem of W289_S348.asm1 (Gibbons-Lab/2023_cdiff_venturelli), a genome-scale metabolic model of an organism or community that the file does not name. It holds 4 reactions and 4 genes.
The model file names no subsystems; reactions are grouped by the subsystem or pathway that their identifiers have in BiGG, VMH, KEGG or MetaCyc, so a group may be only a fragment of its pathway.

reaction | equation | compartment | EC | gene rule | PMID
GDOCBIK | Adenosyl cobinamide + GTP <-> Adenosyl cobinamide phosphate + GDP + H+ | cytosol | - | W289_S348_k141_33_21 | -
P9DH | Menaquinone 8 + Protoporphyrinogen IX -> 4 H+ + Menaquinol 8 + Protoporphyrin | cytosol | - | W289_S348_k141_11_48 | -
SAMU3 | S-Adenosyl-L-methionine + 7 H+ + Uroporphyrinogen III -> S-Adenosyl-L-homocysteine + Precorrin-1 | cytosol | - | W289_S348_k141_33_1 or W289_S348_k141_33_3 | -
ALMPC | S-Adenosyl-L-methionine + Precorrin-1 -> S-Adenosyl-L-homocysteine + Dihydrosirohydrochlorin + 8 H+ | cytosol | - | W289_S348_k141_33_3 | -